Path2Models BMID000000142166: Arginine and proline metabolism
Organism: Chlamydia trachomatis D/SotonD1
1 reaction and 1 gene.
The model assigns no subsystems; reactions are grouped by the KEGG pathway of their KEGG reaction, so a group may be only a fragment of its pathway. Arrows are two-way because the pipeline did not curate directions.

1. L-arginine carboxy-lyase (agmatine-forming), EC 4.1.1.19
   H(+) + L-argininium(1+) <=> CO(2) + agmatinium(2+)  (intracellular)
   Genes: MetaCyc_GJU4_394_MONOMER